thiazole component of thiamine diphosphate biosynthesis II in Stanieria cyanosphaera
Subsystem of Stanieria-Cyanosphaera (paromita98/RECONSTRUCTION-OF-GENOME-SCALE-METABOLIC-MODEL), a genome-scale metabolic model of Stanieria cyanosphaera. It holds 9 reactions and 5 genes.

1. glycine:oxygen oxidoreductase (deaminating) (rxn00269_c0), EC 1.4.3.3, 1.4.3.19
   H2O + O2 + Glycine -> H2O2 + Glyoxalate + NH3  (cytosol)
   Genes: NC_019748_1_1844427_1842499

2. D-alanine:oxygen oxidoreductase (deaminating) (rxn04092_c0), EC 1.4.3.3, 1.4.3.19
   H2O + O2 + D-Alanine -> Pyruvate + H2O2 + NH3  (cytosol)
   Genes: NC_019748_1_1844427_1842499

3. 1-Deoxy-D-xylulose-5-phosphate pyruvate-lyase (carboxylating) (rxn03909_c0), EC 2.2.1.7, 4.1.3.37
   H+ + Pyruvate + Glyceraldehyde3-phosphate -> CO2 + 1-deoxy-D-xylulose5-phosphate  (cytosol)
   Genes: NC_019748_1_3652231_3650393

4. thiazole synthase (rxn27289_c0), EC 2.8.1.10
   1-deoxy-D-xylulose5-phosphate + Iminoglycine + C-terminal Gly-NH-CH(2)-C(O)SH residue -> 2 H2O + (2R,5Z)-4-methyl-5-[2-(phosphonatooxy)ethylidene]-2,5-dihydro-1,3-thiazole-2-carboxylate + C-terminal Gly-Gly residue  (cytosol)
   Genes: NC_019748_1_1844427_1842499

5. sarcosine:oxygen oxidoreductase (deaminating) (rxn04093_c0), EC 1.4.3.3, 1.4.3.19
   H2O + O2 + Sarcosine -> H2O2 + Glyoxalate + Methanamine  (cytosol)
   Genes: NC_019748_1_1844427_1842499

6. N-ethylglycine:oxygen oxidoreductase (deaminating) (rxn04094_c0), EC 1.4.3.3, 1.4.3.19
   H2O + O2 + N-Ethylglycine -> H2O2 + Glyoxalate + Ethylamine  (cytosol)
   Genes: NC_019748_1_1844427_1842499

7. glycine oxidase (rxn23045_c0), EC 1.4.3.3, 1.4.3.19
   O2 + Glycine -> H+ + H2O2 + Iminoglycine  (cytosol)
   Genes: NC_019748_1_1844427_1842499

8. RXN-9787 (rxn25837_c0), EC 2.8.1.7
   L-Cysteine + a [ThiI sulfur-carrier protein]-L-cysteine -> L-Alanine + a ThiI persulfide  (cytosol)
   Genes: NC_019748_1_1449868_1448678 or NC_019748_1_2580476_2581618 or NC_019748_1_4019653_4020807

9. RXN-9788 (rxn25838_c0), EC 2.8.1.7
   2 Reducedferredoxin + a ThiI persulfide + Adenylated-ThiS-Proteins -> AMP + 2 Oxidizedferredoxin + a [ThiI sulfur-carrier protein]-L-cysteine + C-terminal Gly-NH-CH(2)-C(O)SH residue  (cytosol)
   Genes: NC_019748_1_1449868_1448678 or NC_019748_1_2580476_2581618 or NC_019748_1_4019653_4020807

Genes: NC_019748_1_1844427_1842499, NC_019748_1_3652231_3650393, NC_019748_1_1449868_1448678, NC_019748_1_2580476_2581618, NC_019748_1_4019653_4020807